One subsystem of 1952454.0 (lanl/friendlyNets), a genome-scale metabolic model of Prevotellaceae bacterium UBA1633: 5 reactions and 6 genes.
The model file names no subsystems; reactions are grouped by the subsystem or pathway that their identifiers have in BiGG, VMH, KEGG or MetaCyc, so a group may be only a fragment of its pathway.

reaction | equation | compartment | EC | gene rule | PMID
ATP:4-amino-5-hydroxymethyl-2-methylpyrimidine 5-phosphotransferase | Toxopyrimidine + ATP => 4-Amino-5-phosphomethyl-2-methylpyrimidine + ADP + H+ | cytosol | 2.7.1.49 | MCI7777780.1 | -
ATP:4-amino-2-methyl-5-phosphomethylpyrimidine phosphotransferase | ATP + H+ + 4-Amino-5-phosphomethyl-2-methylpyrimidine => 4-Amino-2-methyl-5-diphosphomethylpyrimidine + ADP | cytosol | 2.7.4.7 | MCI7777780.1 | -
1-Deoxy-D-xylulose-5-phosphate pyruvate-lyase (carboxylating) | Pyruvate + H+ + Glyceraldehyde3-phosphate => CO2 + 1-deoxy-D-xylulose5-phosphate | cytosol | 2.2.1.7 | MCI7777630.1 or MCI7777357.1 or MCI7777958.1 | -
ATP:thiamin-phosphate phosphotransferase | Thiamine phosphate + ATP + H+ => ADP + TPP | cytosol | 2.7.4.16 | MCI7776328.1 | -
2-(2-carboxy-4-methylthiazol-5-yl)ethyl phosphate isomerase | (2R,5Z)-4-methyl-5-[2-(phosphonatooxy)ethylidene]-2,5-dihydro-1,3-thiazole-2-carboxylate => 2-(2-Carboxy-4-methylthiazol-5-yl)ethyl phosphate | cytosol | 5.3.99.10 | MCI7776098.1 | -

Genes: MCI7777780.1, MCI7777630.1, MCI7777357.1, MCI7777958.1, MCI7776328.1, MCI7776098.1

Subsystem: Thiamine metabolism